One subsystem of E. coli pyk5h (JBEI/jqmm), a genome-scale metabolic model of Escherichia coli str. K-12 substr. MG1655: 164 reactions and 179 genes.

- S Propane 1 2 diol [extracellular space] <-> S Propane 1 2 diol [cytosol]. S-Propane-1,2-diol facilitated transport, no gene assigned.
- 4 Aminobutanoate [extracellular space] + H [extracellular space] -> 4 Aminobutanoate [cytosol] + H [cytosol]. ABUTt2, encoded by gabP.
- Acetaldehyde [extracellular space] <-> Acetaldehyde [cytosol]. Acetaldehyde reversible transport, no gene assigned.
- Phosphoenolpyruvate [cytosol] + N Acetyl D glucosamine [extracellular space] -> N Acetyl D glucosamine 6 phosphate [cytosol] + Pyruvate [cytosol]. N-Acetyl-D-glucosamine transport via PEP:Pyr PTS, encoded by (nagE and ptsH and ptsI) or (crr and ptsG and ptsH and ptsI).
- H [extracellular space] + Pyruvate [extracellular space] <-> H [cytosol] + Pyruvate [cytosol]. PYRt2r, no gene assigned.
- Phosphoenolpyruvate [cytosol] + N Acetyl D mannosamine [extracellular space] -> N Acetyl D mannosamine 6 phosphate [cytosol] + Pyruvate [cytosol]. N-acetyl-D-mannosamine transport via PTS, encoded by manX and manY and manZ and ptsH and ptsI.
- N Acetylneuraminate [extracellular space] + H [extracellular space] -> N Acetylneuraminate [cytosol] + H [cytosol]. N-acetylneuraminate proton symport, encoded by nanT.
- Acetate [extracellular space] + H [extracellular space] <-> Acetate [cytosol] + H [cytosol]. Acetate reversible transport via proton symport, no gene assigned.
- Adenine [extracellular space] + H [extracellular space] <-> Adenine [cytosol] + H [cytosol]. ADEt2r, encoded by xanP.
- Adenosine [extracellular space] + H [extracellular space] -> Adenosine [cytosol] + H [cytosol]. Adenosine transport in via proton symport, encoded by nupG or nupC.
- Adenosine [extracellular space] + H [extracellular space] <-> Adenosine [cytosol] + H [cytosol]. ADNt2r, encoded by xapB.
- 2 Oxoglutarate [extracellular space] + H [extracellular space] <-> 2 Oxoglutarate [cytosol] + H [cytosol]. 2 oxoglutarate reversible transport via symport, encoded by kgtP.
- ATP [cytosol] + H2O [cytosol] + L Alanine [extracellular space] -> ADP [cytosol] + L Alanine [cytosol] + H [cytosol] + Phosphate [cytosol]. L-alanine transport via ABC system, encoded by livF and livG and livH and livJ and livM.
- ATP [cytosol] + H2O [cytosol] + L Arabinose [extracellular space] -> ADP [cytosol] + L Arabinose [cytosol] + H [cytosol] + Phosphate [cytosol]. L-arabinose transport via ABC system (EC 3.6.3.17), encoded by araF and araG and (araH and araH).
- L Arabinose [extracellular space] + H [extracellular space] <-> L Arabinose [cytosol] + H [cytosol]. L-arabinose transport via proton symport, encoded by araE.
- ATP [cytosol] + H2O [cytosol] + L Arginine [extracellular space] -> ADP [cytosol] + L Arginine [cytosol] + H [cytosol] + Phosphate [cytosol]. L-arginine transport via ABC system (EC 3.6.3.21), encoded by (argT and hisM and hisP and hisQ) or (artJ and artM and artP and artQ).
- ATP [cytosol] + H2O [cytosol] + L Asparagine [extracellular space] -> ADP [cytosol] + L Asparagine [cytosol] + H [cytosol] + Phosphate [cytosol]. L-asparagine transport via ABC system, no gene assigned.
- L Asparagine [extracellular space] + H [extracellular space] <-> L Asparagine [cytosol] + H [cytosol]. L asparagine reversible transport via proton symport, no gene assigned.
- ATP [cytosol] + H2O [cytosol] + L Aspartate [extracellular space] -> ADP [cytosol] + L Aspartate [cytosol] + H [cytosol] + Phosphate [cytosol]. L-aspartate transport via ABC system (EC 3.6.3.21), encoded by gltI and gltJ and gltK and gltL.
- L Aspartate [extracellular space] + H [extracellular space] -> L Aspartate [cytosol] + H [cytosol]. ASPt2, encoded by gltP.
- L Aspartate [extracellular space] + 2 H [extracellular space] -> L Aspartate [cytosol] + 2 H [cytosol]. Aspartate transport via proton symport (2 H), encoded by dctA.
- L Aspartate [extracellular space] + 3 H [extracellular space] -> L Aspartate [cytosol] + 3 H [cytosol]. L-asparate transport via proton symport (3 H), encoded by dcuA or dcuB.
- 1 5 Diaminopentane [cytosol] + H [extracellular space] + L Lysine [extracellular space] -> H [cytosol] + L Lysine [cytosol] + 1 5 Diaminopentane [extracellular space]. Lysine/Cadaverine antiporter, encoded by cadB.
- H [extracellular space] + L Lysine [extracellular space] <-> H [cytosol] + L Lysine [cytosol]. L lysine reversible transport via proton symport, encoded by lysP.
- ATP [cytosol] + H2O [cytosol] + Cob I alamin [extracellular space] -> ADP [cytosol] + Cob I alamin [cytosol] + H [cytosol] + Phosphate [cytosol]. Cob(1)alamin transport via ABC system (EC 3.6.3.33), encoded by btuB and btuC and btuD and btuF.
- Choline [extracellular space] + H [extracellular space] <-> Choline [cytosol] + H [cytosol]. CHLt2r, encoded by betT or yeaV.
- CO2 [extracellular space] <-> CO2 [cytosol]. CO2 transporter via diffusion, no gene assigned.
- gamma butyrobetaine [cytosol] + L Carnitine [extracellular space] -> L Carnitine [cytosol] + gamma butyrobetaine [extracellular space]. Carnitine/butyrobetaine antiporter, encoded by caiT.
- Cytosine [extracellular space] + H [extracellular space] -> Cytosine [cytosol] + H [cytosol]. Cytosine transport in via proton symport, encoded by codB.
- ATP [cytosol] + H2O [cytosol] + L Cysteine [extracellular space] -> ADP [cytosol] + L Cysteine [cytosol] + H [cytosol] + Phosphate [cytosol]. L-cysteine transport via ABC system (EC 3.6.3.21), no gene assigned.
- Cytidine [extracellular space] + H [extracellular space] -> Cytidine [cytosol] + H [cytosol]. Cytidine transport in via proton symport, encoded by nupG or nupC.
- Cytidine [extracellular space] + H [extracellular space] <-> Cytidine [cytosol] + H [cytosol]. CYTDt2r, encoded by xapB.
- Deoxyadenosine [extracellular space] + H [extracellular space] -> Deoxyadenosine [cytosol] + H [cytosol]. Deoxyadenosine transport in via proton symport, encoded by nupG or nupC.
- D Alanine [extracellular space] + H [extracellular space] <-> D Alanine [cytosol] + H [cytosol]. D-alanine transport via proton symport, encoded by cycA.
- ATP [cytosol] + H2O [cytosol] + meso 2 6 Diaminoheptanedioate [extracellular space] -> meso 2 6 Diaminoheptanedioate [cytosol] + ADP [cytosol] + H [cytosol] + Phosphate [cytosol]. M-diaminopimelic acid ABC transport, no gene assigned.
- Deoxycytidine [extracellular space] + H [extracellular space] -> Deoxycytidine [cytosol] + H [cytosol]. Deoxycytidine transport in via proton symport, encoded by nupG or nupC.
- 2 Dehydro 3 deoxy D gluconate [extracellular space] + H [extracellular space] <-> 2 Dehydro 3 deoxy D gluconate [cytosol] + H [cytosol]. 2-dehydro-3-deoxy-D-gluconate transport via proton symport, reversible, encoded by kdgT.
- Deoxyguanosine [extracellular space] + H [extracellular space] -> Deoxyguanosine [cytosol] + H [cytosol]. Deoxyguanosine transport in via proton symport, encoded by nupG.
- Dihydroxyacetone [extracellular space] <-> Dihydroxyacetone [cytosol]. Dihydroxyacetone transport via facilitated diffusion, no gene assigned.
- Deoxyinosine [extracellular space] + H [extracellular space] -> Deoxyinosine [cytosol] + H [cytosol]. Deoxyinosine transport in via proton symport, encoded by nupG.
- H [extracellular space] + D Serine [extracellular space] <-> H [cytosol] + D Serine [cytosol]. DSERt2r, encoded by cycA.
- Deoxyuridine [extracellular space] + H [extracellular space] -> Deoxyuridine [cytosol] + H [cytosol]. Deoxyuridine transport in via proton symport, encoded by nupG or nupC.
- H [extracellular space] + D Lactate [extracellular space] <-> H [cytosol] + D Lactate [cytosol]. D lactate transport via proton symport, encoded by lldP or glcA.
- Ethanol [extracellular space] + H [extracellular space] <-> Ethanol [cytosol] + H [cytosol]. Ethanol reversible transport via proton symport, no gene assigned.
- ATP [cytosol] + H2O [cytosol] + Fe2 [extracellular space] -> ADP [cytosol] + Fe2 [cytosol] + H [cytosol] + Phosphate [cytosol]. Iron (II) transport via ABC system, encoded by feoB.
- Formate [extracellular space] <-> Formate [cytosol]. Formate transport via diffusion, encoded by focA or focB.
- Phosphoenolpyruvate [cytosol] + D Fructose [extracellular space] -> D Fructose 1 phosphate [cytosol] + Pyruvate [cytosol]. D-fructose transport via PEP:Pyr PTS, encoded by fruA and fruB and ptsH and ptsI.
- Phosphoenolpyruvate [cytosol] + D Fructose [extracellular space] -> D Fructose 6 phosphate [cytosol] + Pyruvate [cytosol]. Fructose transport via PEP:Pyr PTS (f6p generating), encoded by manX and manY and manZ and ptsH and ptsI.
- 2 Phosphate [cytosol] + L Fucose 1 phosphate [extracellular space] -> L Fucose 1 phosphate [cytosol] + 2 Phosphate [extracellular space]. Fucose 1-phosphate transport via phosphate antiport, encoded by uhpT.
- L Fucose [extracellular space] + H [extracellular space] <-> L Fucose [cytosol] + H [cytosol]. L-fucose transport via proton symport, encoded by fucP.
- Fumarate [extracellular space] + 2 H [extracellular space] -> Fumarate [cytosol] + 2 H [cytosol]. Fumarate transport via proton symport (2 H), encoded by dctA.
- Succinate [cytosol] + Fumarate [extracellular space] <-> Fumarate [cytosol] + Succinate [extracellular space]. Succinate:fumarate antiporter, encoded by dcuA or dcuB or dcuC.
- 2 H [extracellular space] + Succinate [extracellular space] -> 2 H [cytosol] + Succinate [cytosol]. Succinate transport via proton symport (2 H), encoded by dctA.
- Succinate [cytosol] + Citrate [extracellular space] -> Citrate [cytosol] + Succinate [extracellular space]. Citrate transport via succinate antiport, encoded by citT.
- 3 H [extracellular space] + Succinate [extracellular space] -> 3 H [cytosol] + Succinate [cytosol]. Succintate transport via proton symport (3 H), encoded by dcuA or dcuB.
- H [cytosol] + Succinate [cytosol] -> H [extracellular space] + Succinate [extracellular space]. SUCCt2b, encoded by dcuC.
- Fumarate [extracellular space] + 3 H [extracellular space] -> Fumarate [cytosol] + 3 H [cytosol]. Fumarate transport via proton symport (3 H), encoded by dcuA or dcuB or dcuC.
- 2 Phosphate [cytosol] + D Glucose 6 phosphate [extracellular space] -> D Glucose 6 phosphate [cytosol] + 2 Phosphate [extracellular space]. Glucose-6-phosphate transport via phosphate antiport, encoded by uhpT.
- D Galactonate [extracellular space] + H [extracellular space] <-> D Galactonate [cytosol] + H [cytosol]. D-galactonate transport via proton symport, reversible, encoded by dgoT.
- Phosphoenolpyruvate [cytosol] + Galactitol [extracellular space] -> Galactitol 1 phosphate [cytosol] + Pyruvate [cytosol]. Galactitol transport via PEP:Pyr PTS, encoded by gatA and gatB and gatC and ptsH and ptsI.
- D Galacturonate [extracellular space] + H [extracellular space] <-> D Galacturonate [cytosol] + H [cytosol]. D-galacturonate transport via proton symport, reversible, encoded by exuT.
- ATP [cytosol] + H2O [cytosol] + D Galactose [extracellular space] -> ADP [cytosol] + D Galactose [cytosol] + H [cytosol] + Phosphate [cytosol]. D-galactose transport via ABC system (EC 3.6.3.17), encoded by mglA and mglB and mglC.
- D Galactose [extracellular space] + H [extracellular space] -> D Galactose [cytosol] + H [cytosol]. D galactose transport in via proton symport, encoded by galP.
- Phosphoenolpyruvate [cytosol] + D Glucosamine [extracellular space] -> D Glucosamine 6 phosphate [cytosol] + Pyruvate [cytosol]. D-glucosamine transport via PEP:Pyr PTS, encoded by manX and manY and manZ and ptsH and ptsI.
- D Gluconate [extracellular space] + H [extracellular space] <-> D Gluconate [cytosol] + H [cytosol]. D-gluconate transport via proton symport, reversible, encoded by idnT or gntP or gntT.
- D Glucuronate [extracellular space] + H [extracellular space] <-> D Glucuronate [cytosol] + H [cytosol]. D-glucuronate transport via proton symport, reversible, encoded by exuT or kdgT.
- Phosphoenolpyruvate [cytosol] + D Glucose [extracellular space] -> D Glucose 6 phosphate [cytosol] + Pyruvate [cytosol]. D-glucose transport via PEP:Pyr PTS, encoded by (crr and ptsG and ptsH and ptsI) or (crr and malX and ptsH and ptsI) or (manX and manY and manZ and ptsH and ptsI).
- D Glucose [extracellular space] + H [extracellular space] -> D Glucose [cytosol] + H [cytosol]. D-glucose transport in via proton symport, encoded by galP.
- ATP [cytosol] + H2O [cytosol] + L Glutamine [extracellular space] -> ADP [cytosol] + L Glutamine [cytosol] + H [cytosol] + Phosphate [cytosol]. L-glutamine transport via ABC system (EC 3.6.3.21), encoded by glnH and glnP and glnQ.
- ATP [cytosol] + H2O [cytosol] + L Glutamate [extracellular space] -> ADP [cytosol] + L Glutamate [cytosol] + H [cytosol] + Phosphate [cytosol]. L-glutamate transport via ABC system (EC 3.6.3.21), encoded by gltI and gltJ and gltK and gltL.
- L Glutamate [extracellular space] + H [extracellular space] <-> L Glutamate [cytosol] + H [cytosol]. L glutamate transport via proton symport  reversible, encoded by gltP.
- L Glutamate [extracellular space] + Sodium [extracellular space] -> L Glutamate [cytosol] + Sodium [cytosol]. Na+/glutamate symport, encoded by gltS.
- D Glyceraldehyde [extracellular space] <-> D Glyceraldehyde [cytosol]. Glyceraldehyde facilitated diffusion, encoded by glpF.
- ATP [cytosol] + H2O [cytosol] + Glycerol 3 phosphate [extracellular space] -> ADP [cytosol] + Glycerol 3 phosphate [cytosol] + H [cytosol] + Phosphate [cytosol]. Sn-Glycerol 3-phosphate transport via ABC system (EC 3.6.3.20), encoded by ugpA and ugpB and ugpC and ugpE.
- Phosphate [cytosol] + Glycerol 3 phosphate [extracellular space] -> Glycerol 3 phosphate [cytosol] + Phosphate [extracellular space]. Glycerol-3-phosphate : phosphate antiporter, encoded by glpT.
- Glycolate [extracellular space] + H [extracellular space] <-> Glycolate [cytosol] + H [cytosol]. Glycolate transport via proton symport, reversible, encoded by lldP or glcA.
- Glycerol [cytosol] <-> Glycerol [extracellular space]. Glycerol transport via channel, encoded by glpF.
- Glycine [extracellular space] + H [extracellular space] <-> Glycine [cytosol] + H [cytosol]. Glycine reversible transport via proton symport, encoded by cycA or yeaV or yaaJ.
- Guanosine [extracellular space] + H [extracellular space] -> Guanosine [cytosol] + H [cytosol]. Guanosine transport in via proton symport, encoded by nupG.
- Guanine [extracellular space] <-> Guanine [cytosol]. Guanine transport, no gene assigned.
- H2O [extracellular space] <-> H2O [cytosol]. H2O transport via diffusion, no gene assigned.
- H [extracellular space] + Hexadecanoate n C160 [extracellular space] -> H [cytosol] + Hexadecanoate n C160 [cytosol]. Hexadecanoate transport via proton symport, encoded by fadL.
- ATP [cytosol] + H2O [cytosol] + L Histidine [extracellular space] -> ADP [cytosol] + H [cytosol] + L Histidine [cytosol] + Phosphate [cytosol]. L-histidine transport via ABC system (EC 3.6.3.21), encoded by hisJ and hisM and hisP and hisQ.
- H [extracellular space] + L Histidine [extracellular space] <-> H [cytosol] + L Histidine [cytosol]. L histidine reversible transport via proton symport, encoded by aroP.
- Hypoxanthine [extracellular space] <-> Hypoxanthine [cytosol]. Hypoxanthine transport, no gene assigned.
- H [extracellular space] + L Idonate [extracellular space] <-> H [cytosol] + L Idonate [cytosol]. L-idonate transport via proton symport, reversible (EC 3.6.3), encoded by idnT.
- ATP [cytosol] + H2O [cytosol] + L Isoleucine [extracellular space] -> ADP [cytosol] + H [cytosol] + L Isoleucine [cytosol] + Phosphate [cytosol]. L-isoleucine transport via ABC system, encoded by livF and livG and livH and livJ and livM.
- H [extracellular space] + L Isoleucine [extracellular space] <-> H [cytosol] + L Isoleucine [cytosol]. L isoleucine reversible transport via proton symport, encoded by brnQ.
- H [extracellular space] + Indole [extracellular space] <-> H [cytosol] + Indole [cytosol]. Indole transport via proton symport, reversible, encoded by mtr.
- H [extracellular space] + Inosine [extracellular space] -> H [cytosol] + Inosine [cytosol]. Inosine transport in via proton symport, encoded by nupG.
- H [extracellular space] + Inosine [extracellular space] <-> H [cytosol] + Inosine [cytosol]. INSt2r, encoded by xapB.
- ATP [cytosol] + H2O [cytosol] + potassium [extracellular space] -> ADP [cytosol] + H [cytosol] + potassium [cytosol] + Phosphate [cytosol]. Potassium ABC transporter (EC 3.6.3.10, 3.6.3.12), encoded by kdpC and kdpB and kdpA.
- H [extracellular space] + potassium [extracellular space] <-> H [cytosol] + potassium [cytosol]. Potassium reversible transport  via proton symport, encoded by trkG or trkH.
- H [extracellular space] + Lactose [extracellular space] <-> H [cytosol] + Lactose [cytosol]. Lactose transport via proton symport, encoded by lacY.
- ATP [cytosol] + H2O [cytosol] + L Leucine [extracellular space] -> ADP [cytosol] + H [cytosol] + L Leucine [cytosol] + Phosphate [cytosol]. L-leucine transport via ABC system, encoded by (livF and livG and livH and livJ and livM) or (livF and livG and livH and livK and livM).
- H [extracellular space] + L Leucine [extracellular space] <-> H [cytosol] + L Leucine [cytosol]. L leucine reversible transport via proton symport, encoded by brnQ.
- ATP [cytosol] + H2O [cytosol] + L Lysine [extracellular space] -> ADP [cytosol] + H [cytosol] + L Lysine [cytosol] + Phosphate [cytosol]. L-lysine transport via ABC system (EC 3.6.3.21), encoded by argT and hisM and hisP and hisQ.
- H [extracellular space] + L Lactate [extracellular space] <-> H [cytosol] + L Lactate [cytosol]. L lactate reversible transport via proton symport, encoded by lldP or glcA.
- ATP [cytosol] + H2O [cytosol] + Maltohexaose [extracellular space] -> ADP [cytosol] + H [cytosol] + Maltohexaose [cytosol] + Phosphate [cytosol]. Maltohexaose transport via ABC system, encoded by lamB and malE and malF and malG and malK.
- ATP [cytosol] + H2O [cytosol] + Maltopentaose [extracellular space] -> ADP [cytosol] + H [cytosol] + Maltopentaose [cytosol] + Phosphate [cytosol]. Maltopentaose transport via ABC system, encoded by lamB and malE and malF and malG and malK.
- ATP [cytosol] + H2O [cytosol] + Maltotriose [extracellular space] -> ADP [cytosol] + H [cytosol] + Maltotriose [cytosol] + Phosphate [cytosol]. Maltotriose transport via ABC system (EC 3.6.3), encoded by lamB and malE and malF and malG and malK.
- ATP [cytosol] + H2O [cytosol] + Maltotetraose [extracellular space] -> ADP [cytosol] + H [cytosol] + Maltotetraose [cytosol] + Phosphate [cytosol]. Maltotetraose transport via ABC system (EC 3.6.3), encoded by lamB and malE and malF and malG and malK.
- ATP [cytosol] + H2O [cytosol] + Maltose [extracellular space] -> ADP [cytosol] + H [cytosol] + Maltose [cytosol] + Phosphate [cytosol]. Maltose transport via ABC system (EC 3.6.3.19), encoded by lamB and malE and malF and malG and malK.
- Phosphoenolpyruvate [cytosol] + Maltose [extracellular space] -> Maltose 6 phosphate [cytosol] + Pyruvate [cytosol]. Maltose transport via PEP:Pyr PTS, encoded by crr and lamB and malX and ptsH and ptsI.
- 2 H [extracellular space] + L Malate [extracellular space] -> 2 H [cytosol] + L Malate [cytosol]. Malate transport via proton symport (2 H), encoded by dctA.
- 3 H [extracellular space] + L Malate [extracellular space] -> 3 H [cytosol] + L Malate [cytosol]. Malate transport via proton symport (3 H), encoded by dcuA or dcuB.
- 2 Phosphate [cytosol] + D Mannose 6 phosphate [extracellular space] -> D Mannose 6 phosphate [cytosol] + 2 Phosphate [extracellular space]. Mannose-6-phosphate transport via phosphate antiport, encoded by uhpT.
- Phosphoenolpyruvate [cytosol] + D Mannose [extracellular space] -> D Mannose 6 phosphate [cytosol] + Pyruvate [cytosol]. D-mannose transport via PEP:Pyr PTS, encoded by manX and manY and manZ and ptsH and ptsI.
- H [extracellular space] + Melibiose [extracellular space] -> H [cytosol] + Melibiose [cytosol]. Melibiose transport in via symport, encoded by melB.
- ATP [cytosol] + H2O [cytosol] + D Methionine [extracellular space] -> ADP [cytosol] + H [cytosol] + D Methionine [cytosol] + Phosphate [cytosol]. D-methionine transport via ABC system, encoded by metI and metN and metQ.
- ATP [cytosol] + H2O [cytosol] + L Methionine [extracellular space] -> ADP [cytosol] + H [cytosol] + L Methionine [cytosol] + Phosphate [cytosol]. L-methionine transport via ABC system, encoded by metI and metN and metQ.
- Phosphoenolpyruvate [cytosol] + D Mannitol [extracellular space] -> D Mannitol 1 phosphate [cytosol] + Pyruvate [cytosol]. Mannitol transport via PEP:Pyr PTS, encoded by mtlA and ptsH and ptsI.
- Nicotinate [extracellular space] -> Nicotinate [cytosol]. NACUP, no gene assigned.
- Sodium [cytosol] + H [extracellular space] <-> H [cytosol] + Sodium [extracellular space]. Sodium proton antiporter  HNA is 11, encoded by chaA.
- 2 Sodium [cytosol] + 3 H [extracellular space] -> 3 H [cytosol] + 2 Sodium [extracellular space]. Sodium proton antiporter (H:NA is 1.5), encoded by nhaB.
- Sodium [cytosol] + 2 H [extracellular space] -> 2 H [cytosol] + Sodium [extracellular space]. Sodium proton antiporter (H:NA is 2), encoded by nhaA.
- Ammonium [extracellular space] <-> Ammonium [cytosol]. Ammonia reversible transport, encoded by amtB.
- NMN [extracellular space] -> NMN [cytosol]. NMN permease, encoded by pnuC.
- H2O [cytosol] + NMN [extracellular space] -> H [cytosol] + Nicotinamide [cytosol] + alpha D Ribose 5 phosphate [cytosol]. NMN transport via NMN glycohydrolase (EC 3.2.2.14), no gene assigned.
- O2 [extracellular space] <-> O2 [cytosol]. O2 transport  diffusion, no gene assigned.
- H [extracellular space] + octadecanoate n C180 [extracellular space] -> H [cytosol] + octadecanoate n C180 [cytosol]. Octadecanoate transport via proton symport, encoded by fadL.
- H [extracellular space] + L Phenylalanine [extracellular space] <-> H [cytosol] + L Phenylalanine [cytosol]. L phenylalanine reversible transport via proton symport, encoded by aroP or pheP.
- ATP [cytosol] + H2O [cytosol] + Phosphate [extracellular space] -> ADP [cytosol] + H [cytosol] + 2 Phosphate [cytosol]. Phosphate transport via ABC system (EC 3.6.3.27), encoded by pstA and pstB and pstC and pstS.
- H [extracellular space] + Phosphate [extracellular space] <-> H [cytosol] + Phosphate [cytosol]. Phosphate reversible transport via symport, encoded by pitA or pitB.
- Sodium [extracellular space] + R Pantothenate [extracellular space] -> Sodium [cytosol] + R Pantothenate [cytosol]. Pantothenate sodium symporter, encoded by panF.
- ATP [cytosol] + H2O [cytosol] + L Proline [extracellular space] -> ADP [cytosol] + H [cytosol] + Phosphate [cytosol] + L Proline [cytosol]. L-proline transport via ABC system, encoded by proV and proW and proX.
- H [extracellular space] + L Proline [extracellular space] <-> H [cytosol] + L Proline [cytosol]. L proline reversible transport via proton symport, encoded by proP.
- Sodium [extracellular space] + L Proline [extracellular space] -> Sodium [cytosol] + L Proline [cytosol]. Na+/Proline-L symporter, encoded by putP.
- ATP [cytosol] + H2O [cytosol] + Putrescine [extracellular space] -> ADP [cytosol] + H [cytosol] + Phosphate [cytosol] + Putrescine [cytosol]. Putrescine transport via ABC system (EC 3.6.3.31), encoded by (potA and potB and potC and potD) or (potF and potG and potH and potI) or (ydcS and ydcT and ydcU and ydcV).
- Ornithine [cytosol] + Putrescine [extracellular space] <-> Putrescine [cytosol] + Ornithine [extracellular space]. Putrescine/ornithine antiporter, encoded by potE.
- ATP [cytosol] + H2O [cytosol] + Ornithine [extracellular space] -> ADP [cytosol] + H [cytosol] + Ornithine [cytosol] + Phosphate [cytosol]. Ornithine transport via ABC system (EC 3.6.3.21), encoded by argT and hisM and hisP and hisQ.
- H [extracellular space] + Putrescine [extracellular space] <-> H [cytosol] + Putrescine [cytosol]. PTRCt2r, encoded by potE.
- ATP [cytosol] + H2O [cytosol] + D Ribose [extracellular space] -> ADP [cytosol] + H [cytosol] + Phosphate [cytosol] + D Ribose [cytosol]. D-ribose transport via ABC system (EC 3.6.3.17), encoded by (yjfF and ytfQ and ytfR and ytfR and ytfT) or (rbsA and rbsB and rbsC and rbsD).
- H [extracellular space] + L Rhamnose [extracellular space] -> H [cytosol] + L Rhamnose [cytosol]. L-rhamnose transport via proton symport, encoded by rhaT.
- Phosphoenolpyruvate [cytosol] + D Sorbitol [extracellular space] -> Pyruvate [cytosol] + D Sorbitol 6 phosphate [cytosol]. D-sorbitol transport via PEP:Pyr PTS, encoded by ptsH and ptsI and srlA and srlB and srlE.
- H [extracellular space] + L Serine [extracellular space] <-> H [cytosol] + L Serine [cytosol]. L serine reversible transport via proton symport, encoded by sdaC or tdcC.
- Sodium [extracellular space] + L Serine [extracellular space] -> Sodium [cytosol] + L Serine [cytosol]. L-serine via sodium symport, encoded by sstT.
- ATP [cytosol] + H2O [cytosol] + Spermidine [extracellular space] -> ADP [cytosol] + H [cytosol] + Phosphate [cytosol] + Spermidine [cytosol]. Spermidine transport via ABC system (EC 3.6.3.31), encoded by (potA and potB and potC and potD) or (ydcS and ydcT and ydcU and ydcV).
- Phosphoenolpyruvate [cytosol] + Sucrose [extracellular space] -> Pyruvate [cytosol] + Sucrose 6 phosphate [cytosol]. Sucrose transport via PEP:Pyr PTS, encoded by crr and ptsH and ptsI and murP.
- ATP [cytosol] + H2O [cytosol] + Sulfate [extracellular space] -> ADP [cytosol] + H [cytosol] + Phosphate [cytosol] + Sulfate [cytosol]. Sulfate transport via ABC system (EC 3.6.3.25), encoded by (cysA and cysU and cysW and cysZ and sbp) or (cysA and cysP and cysU and cysW).
- ATP [cytosol] + H2O [cytosol] + Taurine [extracellular space] -> ADP [cytosol] + H [cytosol] + Phosphate [cytosol] + Taurine [cytosol]. Taurine transport via ABC system (EC 3.6.3.36), encoded by tauA and tauB and tauC.
- H [extracellular space] + Thymidine [extracellular space] -> H [cytosol] + Thymidine [cytosol]. Thymidine transport in via proton symport, encoded by nupG or nupC.
- H [extracellular space] + Thymidine [extracellular space] <-> H [cytosol] + Thymidine [cytosol]. THMDt2r, encoded by xapB.
- ATP [cytosol] + H2O [cytosol] + Thiamin [extracellular space] -> ADP [cytosol] + H [cytosol] + Phosphate [cytosol] + Thiamin [cytosol]. Thiamine transport via ABC system, encoded by thiB and thiP and thiQ.
- ATP [cytosol] + H2O [cytosol] + L Threonine [extracellular space] -> ADP [cytosol] + H [cytosol] + Phosphate [cytosol] + L Threonine [cytosol]. L-threonine transport via ABC system, encoded by livF and livG and livH and livJ and livM.
- H [extracellular space] + L Threonine [extracellular space] <-> H [cytosol] + L Threonine [cytosol]. L threonine reversible transport via proton symport, encoded by tdcC.
- Sodium [extracellular space] + L Threonine [extracellular space] -> Sodium [cytosol] + L Threonine [cytosol]. L-threonine  via sodium symport, encoded by sstT.
- Phosphoenolpyruvate [cytosol] + Trehalose [extracellular space] -> Pyruvate [cytosol] + alpha alpha Trehalose 6 phosphate [cytosol]. Trehalose transport via PEP:Pyr PTS (EC 2.7.1.69), encoded by crr and ptsH and ptsI and treB.
- H [extracellular space] + L Tryptophan [extracellular space] <-> H [cytosol] + L Tryptophan [cytosol]. L tryptophan reversible transport via proton symport, encoded by tnaB or aroP or mtr.
- ATP [cytosol] + H2O [cytosol] + Thiosulfate [extracellular space] -> ADP [cytosol] + H [cytosol] + Phosphate [cytosol] + Thiosulfate [cytosol]. Thiosulfate transport via ABC system (EC 3.6.3.25), encoded by (cysA and cysU and cysW and sbp) or (cysA and cysP and cysU and cysW).
- H [extracellular space] + tetradecanoate n C140 [extracellular space] -> H [cytosol] + tetradecanoate n C140 [cytosol]. Tetradecanoate transport via proton symport, encoded by fadL.
- H [extracellular space] + L Tyrosine [extracellular space] <-> H [cytosol] + L Tyrosine [cytosol]. L tyrosine reversible transport via proton symport, encoded by tyrP or pheP or aroP.
- H [extracellular space] + Uracil [extracellular space] -> H [cytosol] + Uracil [cytosol]. Uracil transport in via proton symport, encoded by uraA.
- Urea [extracellular space] <-> Urea [cytosol]. Urea transport via facilitate diffusion, encoded by glpF.
- H [extracellular space] + Uridine [extracellular space] -> H [cytosol] + Uridine [cytosol]. Uridine transport in via proton symport, encoded by nupG or nupC.
- H [extracellular space] + Uridine [extracellular space] <-> H [cytosol] + Uridine [cytosol]. URIt2r, encoded by xapB.
- ATP [cytosol] + H2O [cytosol] + L Valine [extracellular space] -> ADP [cytosol] + H [cytosol] + Phosphate [cytosol] + L Valine [cytosol]. L-valine transport via ABC system, encoded by livF and livG and livH and livJ and livM.
- H [extracellular space] + L Valine [extracellular space] <-> H [cytosol] + L Valine [cytosol]. L valine reversible transport via proton symport, encoded by brnQ.
- Xanthine [extracellular space] <-> Xanthine [cytosol]. Xanthine reversible transport, no gene assigned.
- H [extracellular space] + Xanthosine [extracellular space] <-> H [cytosol] + Xanthosine [cytosol]. XTSNt2r, encoded by xapB.
- ATP [cytosol] + H2O [cytosol] + D Xylose [extracellular space] -> ADP [cytosol] + H [cytosol] + Phosphate [cytosol] + D Xylose [cytosol]. D-xylose transport via ABC system, encoded by xylF and xylG and xylH.
- H [extracellular space] + D Xylose [extracellular space] -> H [cytosol] + D Xylose [cytosol]. D-xylose transport in via proton symport, encoded by xylE.
- H [extracellular space] + Nitrite [extracellular space] <-> H [cytosol] + Nitrite [cytosol]. Nitrite transport in via proton symport, reversible, encoded by narK or nirC.
- Nitrite [cytosol] + Nitrate [extracellular space] -> Nitrate [cytosol] + Nitrite [extracellular space]. Nitrate transport in via nitrite antiport, encoded by narK or narU.

Subsystem: Transport  Extracellular